A KEGG organism pathway
Organism: Gordonia hongkongensis (Prokaryotes > Bacteria > Actinomycetota > Gordonia)
Genes are placed on KEGG's reference pathway by orthology. The organism may not use every step.

Reaction sequence 1 (genes listed for only part of it):
1. Catechol => 2-Hydroxymuconate semialdehyde. Reaction R00816. No gene is listed for this step.
2. 2-Hydroxymuconate semialdehyde => 2-Hydroxymuconate. 2-Hydroxymuconate semialdehyde + NAD+ + H2O <=> 2-Hydroxymuconate + NADH + H+ (R02762, EC 1.2.1.85). Catalysed by aminomuconate-semialdehyde/2-hydroxymuconate-6-semialdehyde dehydrogenase: MVF96_20940.
3. 2-Hydroxymuconate <=> gamma-Oxalocrotonate (R03966, EC 5.3.2.6). Catalysed by 4-oxalocrotonate tautomerase: MVF96_14620, MVF96_20960.
4. gamma-Oxalocrotonate => 2-Hydroxy-2,4-pentadienoate. gamma-Oxalocrotonate <=> 2-Hydroxy-2,4-pentadienoate + CO2 (R02602, EC 4.1.1.77). Catalysed by 2-oxo-3-hexenedioate decarboxylase: MVF96_20965.
5. 2-Hydroxy-2,4-pentadienoate => 4-Hydroxy-2-oxopentanoate. 2-Hydroxy-2,4-pentadienoate + H2O <=> 4-Hydroxy-2-oxopentanoate (R02601, EC 4.2.1.80). Catalysed by 2-keto-4-pentenoate hydratase: MVF96_04195, MVF96_20970.
6. 4-Hydroxy-2-oxopentanoate => Pyruvate + Acetaldehyde. Acetaldehyde + Pyruvate <=> 4-Hydroxy-2-oxopentanoate (R00750, EC 4.1.3.39). Catalysed by 4-hydroxy 2-oxovalerate aldolase: dmpG (MVF96_04205), dmpG (MVF96_20935).
7. Acetaldehyde => Acetyl-CoA. Acetaldehyde + CoA + NAD+ <=> Acetyl-CoA + NADH + H+ (R00228, EC 1.2.1.10). Catalysed by acetaldehyde dehydrogenase: MVF96_04200, MVF96_20930.
8. New starting compound: 4-Methylcatechol => 2-Hydroxy-5-methyl-cis,cis-muconic semialdehyde. Reaction R05295. No gene is listed for this step.
9. 2-Hydroxy-5-methyl-cis,cis-muconic semialdehyde => 2-Hydroxy-5-methyl-cis,cis-muconate. 2-Hydroxy-5-methyl-cis,cis-muconic semialdehyde + NAD+ + H2O <=> 2-Hydroxy-5-methyl-cis,cis-muconate + NADH + H+ (R05353, EC 1.2.1.85). Catalysed by aminomuconate-semialdehyde/2-hydroxymuconate-6-semialdehyde dehydrogenase: MVF96_20940.
10. 2-Hydroxy-5-methyl-cis,cis-muconate <=> 2-Oxo-5-methyl-cis-muconate (R05389, EC 5.3.2.6). Catalysed by 4-oxalocrotonate tautomerase: MVF96_14620, MVF96_20960.
11. 2-Oxo-5-methyl-cis-muconate => 2-Hydroxy-cis-hex-2,4-dienoate. 2-Oxo-5-methyl-cis-muconate <=> 2-Hydroxy-cis-hex-2,4-dienoate + CO2 (R05374, EC 4.1.1.77). Catalysed by 2-oxo-3-hexenedioate decarboxylase: MVF96_20965.
12. 2-Hydroxy-cis-hex-2,4-dienoate => 4-Hydroxy-2-oxohexanoic acid. Reaction R05864. No gene is listed for this step.
13. 4-Hydroxy-2-oxohexanoic acid => Pyruvate + Propanal. Reaction R05298. No gene is listed for this step.
14. Propanal => Propanoyl-CoA. Reaction R09097. No gene is listed for this step.

Reaction sequence 2 (genes listed for only part of it):
1. trans-Cinnamate => cis-3-(3-Carboxyethenyl)-3,5-cyclohexadiene-1,2-diol. trans-Cinnamate + Oxygen + NADH + H+ <=> cis-3-(3-Carboxyethenyl)-3,5-cyclohexadiene-1,2-diol + NAD+ (R06783, EC 1.14.12.19). Catalysed by 3-phenylpropionate/trans-cinnamate dioxygenase ferredoxin reductase component: MVF96_00565, MVF96_14490.
2. cis-3-(3-Carboxyethenyl)-3,5-cyclohexadiene-1,2-diol => trans-2,3-Dihydroxycinnamate. Reaction R06785. No gene is listed for this step.
3. From the substrate of step 1: trans-Cinnamate => trans-3-Hydroxycinnamate. Reaction R06781. No gene is listed for this step.
4. trans-3-Hydroxycinnamate => trans-2,3-Dihydroxycinnamate. Reaction R06787. No gene is listed for this step.
5. trans-2,3-Dihydroxycinnamate => 2-Hydroxy-6-ketononatrienedioate. trans-2,3-Dihydroxycinnamate + Oxygen <=> 2-Hydroxy-6-ketononatrienedioate (R06788, EC 1.13.11.16). Catalysed by 2,3-dihydroxyphenylpropionate 1,2-dioxygenase: MVF96_20700.
6. 2-Hydroxy-6-ketononatrienedioate => 2-Hydroxy-2,4-pentadienoate. Reaction R06789. No gene is listed for this step.
7. 2-Hydroxy-2,4-pentadienoate => 4-Hydroxy-2-oxopentanoate. Reaction R02601 (MVF96_04195, MVF96_20970), as in step 5 of reaction sequence 1.
8. 4-Hydroxy-2-oxopentanoate => Acetaldehyde. Reaction R00750 (dmpG), as in step 6 of reaction sequence 1.
9. Acetaldehyde => Acetyl-CoA. Reaction R00228 (MVF96_04200, MVF96_20930), as in step 7 of reaction sequence 1.

Reaction sequence 3 (genes listed for only part of it):
1. Benzoate => (1R,6S)-1,6-Dihydroxycyclohexa-2,4-diene-1-carboxylate. Benzoate + NADH + H+ + Oxygen <=> (1R,6S)-1,6-Dihydroxycyclohexa-2,4-diene-1-carboxylate + NAD+ (R05621, EC 1.14.12.10). Catalysed by benzoate/toluate 1,2-dioxygenase subunit alpha: benA (MVF96_20355); benzoate/toluate 1,2-dioxygenase subunit beta: benB (MVF96_20360); benzoate/toluate 1,2-dioxygenase reductase component: MVF96_20365.
2. (1R,6S)-1,6-Dihydroxycyclohexa-2,4-diene-1-carboxylate => Catechol. Reaction R00813. No gene is listed for this step.
3. New starting compound: Toluate => cis-1,2-Dihydroxy-4-methylcyclohexa-3,5-diene-1-carboxylate. Toluate + Oxygen + NADH + H+ <=> cis-1,2-Dihydroxy-4-methylcyclohexa-3,5-diene-1-carboxylate + NAD+ (R05290, EC 1.14.12.-). Catalysed by benzoate/toluate 1,2-dioxygenase subunit alpha: benA; benzoate/toluate 1,2-dioxygenase subunit beta: benB; benzoate/toluate 1,2-dioxygenase reductase component: MVF96_20365.
4. cis-1,2-Dihydroxy-4-methylcyclohexa-3,5-diene-1-carboxylate => 4-Methylcatechol. Reaction R05292. No gene is listed for this step.
5. New starting compound: o-Toluate => 1,2-Dihydroxy-6-methylcyclohexa-3,5-dienecarboxylate. o-Toluate + Oxygen + NADH + H+ <=> 1,2-Dihydroxy-6-methylcyclohexa-3,5-dienecarboxylate + NAD+ (R05428, EC 1.14.12.-). Catalysed by benzoate/toluate 1,2-dioxygenase subunit alpha: benA; benzoate/toluate 1,2-dioxygenase subunit beta: benB; benzoate/toluate 1,2-dioxygenase reductase component: MVF96_20365.
6. 1,2-Dihydroxy-6-methylcyclohexa-3,5-dienecarboxylate => 2,3-Dihydroxytoluene. Reaction R05314. No gene is listed for this step.
7. New starting compound: m-Methylbenzoate => 1,6-Dihydroxy-5-methylcyclohexa-2,4-dienecarboxylate. m-Methylbenzoate + NADH + Oxygen + H+ <=> 1,6-Dihydroxy-5-methylcyclohexa-2,4-dienecarboxylate + NAD+ (R05665, EC 1.14.12.-). Catalysed by benzoate/toluate 1,2-dioxygenase subunit alpha: benA; benzoate/toluate 1,2-dioxygenase subunit beta: benB; benzoate/toluate 1,2-dioxygenase reductase component: MVF96_20365.
8. 1,6-Dihydroxy-5-methylcyclohexa-2,4-dienecarboxylate => 2,3-Dihydroxytoluene. Reaction R05309. No gene is listed for this step.

Reaction sequence 4 (genes listed for only part of it):
1. Catechol => cis,cis-Muconate. Catechol + Oxygen <=> cis,cis-Muconate (R00817, EC 1.13.11.1). Catalysed by catechol 1,2-dioxygenase: catA (MVF96_20340).
2. cis,cis-Muconate => (S)-5-Oxo-2,5-dihydrofuran-2-acetate. Reaction R06989. No gene is listed for this step.
3. (S)-5-Oxo-2,5-dihydrofuran-2-acetate <=> 2-Oxo-2,3-dihydrofuran-5-acetate (R06990, EC 5.3.3.4). Catalysed by muconolactone D-isomerase: catC (MVF96_20335).
4. 2-Oxo-2,3-dihydrofuran-5-acetate => 3-Oxoadipate. 2-Oxo-2,3-dihydrofuran-5-acetate + H2O <=> 3-Oxoadipate (R02991, EC 3.1.1.24). Catalysed by 3-oxoadipate enol-lactonase: pcaD (MVF96_20385).

Further reactions:
  4-Methylcatechol => 3-Methyl-cis,cis-hexadienedioate. 4-Methylcatechol + Oxygen <=> 3-Methyl-cis,cis-hexadienedioate (R05299, EC 1.13.11.1). Catalysed by catechol 1,2-dioxygenase: catA.
  Toluate => cis-1,2-Dihydroxy-4-methylcyclohexa-3,5-diene-1-carboxylate. Toluate + Oxygen + NADPH + H+ <=> cis-1,2-Dihydroxy-4-methylcyclohexa-3,5-diene-1-carboxylate + NADP+ (R05291, EC 1.14.12.-). Catalysed by benzoate/toluate 1,2-dioxygenase subunit alpha: benA; benzoate/toluate 1,2-dioxygenase subunit beta: benB; benzoate/toluate 1,2-dioxygenase reductase component: MVF96_20365.
  2-Carboxy-2,5-dihydro-5-oxofuran-2-acetate => 2-Oxo-2,3-dihydrofuran-5-acetate. 2-Carboxy-2,5-dihydro-5-oxofuran-2-acetate <=> 2-Oxo-2,3-dihydrofuran-5-acetate + CO2 (R03470, EC 4.1.1.44). Catalysed by 4-carboxymuconolactone decarboxylase: MVF96_18775.
  Benzoate => (1R,6S)-1,6-Dihydroxycyclohexa-2,4-diene-1-carboxylate. Benzoate + NADPH + H+ + Oxygen <=> (1R,6S)-1,6-Dihydroxycyclohexa-2,4-diene-1-carboxylate + NADP+ (R05622, EC 1.14.12.10). Catalysed by benzoate/toluate 1,2-dioxygenase subunit alpha: benA; benzoate/toluate 1,2-dioxygenase subunit beta: benB; benzoate/toluate 1,2-dioxygenase reductase component: MVF96_20365.
  3,4-Dihydroxy-9,10-secoandrosta-1,3,5(10)-triene-9,17-dione => 3-Hydroxy-5,9,17-trioxo-4,5:9,10-disecoandrosta-1(10),2-dien-4-oate. 3,4-Dihydroxy-9,10-secoandrosta-1,3,5(10)-triene-9,17-dione + Oxygen <=> 3-Hydroxy-5,9,17-trioxo-4,5:9,10-disecoandrosta-1(10),2-dien-4-oate (R04597, EC 1.13.11.25). Catalysed by 3,4-dihydroxy-9,10-secoandrosta-1,3,5(10)-triene-9,17-dione 4,5-dioxygenase: MVF96_04255.
  3-(2,3-Dihydroxyphenyl)propanoate => 2-Hydroxy-6-oxonona-2,4-diene-1,9-dioate. 3-(2,3-Dihydroxyphenyl)propanoate + Oxygen <=> 2-Hydroxy-6-oxonona-2,4-diene-1,9-dioate (R04376, EC 1.13.11.16). Catalysed by 2,3-dihydroxyphenylpropionate 1,2-dioxygenase: MVF96_20700.
  Phenylpropanoate => cis-3-(Carboxy-ethyl)-3,5-cyclo-hexadiene-1,2-diol. Phenylpropanoate + Oxygen + NADH + H+ <=> cis-3-(Carboxy-ethyl)-3,5-cyclo-hexadiene-1,2-diol + NAD+ (R06782, EC 1.14.12.19). Catalysed by 3-phenylpropionate/trans-cinnamate dioxygenase ferredoxin reductase component: MVF96_00565, MVF96_14490.
  1-Hydroxymethylnaphthalene => 1-Naphthaldehyde. 1-Hydroxymethylnaphthalene + NAD+ <=> 1-Naphthaldehyde + NADH + H+ (R06917, EC 1.1.1.1). Catalysed by S-(hydroxymethyl)glutathione dehydrogenase / alcohol dehydrogenase: MVF96_15515; alcohol dehydrogenase, propanol-preferring: MVF96_12695.
  (2-Naphthyl)methanol => 2-Naphthaldehyde. (2-Naphthyl)methanol + NAD+ <=> 2-Naphthaldehyde + NADH + H+ (R06927, EC 1.1.1.1). Catalysed by S-(hydroxymethyl)glutathione dehydrogenase / alcohol dehydrogenase: MVF96_15515; alcohol dehydrogenase, propanol-preferring: MVF96_12695.
  2-Fluorobenzoate => 6-Fluorocyclohexadiene-cis,cis-1,2-diol-1-carboxylate. 2-Fluorobenzoate + NADH + H+ + Oxygen <=> 6-Fluorocyclohexadiene-cis,cis-1,2-diol-1-carboxylate + NAD+ (R08101, EC 1.14.12.10). Catalysed by benzoate/toluate 1,2-dioxygenase subunit alpha: benA; benzoate/toluate 1,2-dioxygenase subunit beta: benB; benzoate/toluate 1,2-dioxygenase reductase component: MVF96_20365.
  3-Fluorobenzoate => 5-Fluorocyclohexadiene-cis,cis-1,2-diol-1-carboxylate. 3-Fluorobenzoate + NADH + H+ + Oxygen <=> 5-Fluorocyclohexadiene-cis,cis-1,2-diol-1-carboxylate + NAD+ (R08109, EC 1.14.12.10). Catalysed by benzoate/toluate 1,2-dioxygenase subunit alpha: benA; benzoate/toluate 1,2-dioxygenase subunit beta: benB; benzoate/toluate 1,2-dioxygenase reductase component: MVF96_20365.
  4-Fluorobenzoate => 4-Fluorocyclohexadiene-cis,cis-1,2-diol-1-carboxylate. 4-Fluorobenzoate + NADH + H+ + Oxygen <=> 4-Fluorocyclohexadiene-cis,cis-1,2-diol-1-carboxylate + NAD+ (R08110, EC 1.14.12.10). Catalysed by benzoate/toluate 1,2-dioxygenase subunit alpha: benA; benzoate/toluate 1,2-dioxygenase subunit beta: benB; benzoate/toluate 1,2-dioxygenase reductase component: MVF96_20365.

The pathway described above: Degradation of aromatic compounds - Gordonia hongkongensis
KEGG pathway ghn01220
Class: Pathway map

Microorganisms are known to be capable of degrading diverse chemical substances including man-made chemicals in the environment that are mostly aromatic compounds. This diagram illustrates combination patterns of reaction modules for biodegradation of aromatic compounds, consisting of three main types of ring dihydroxylation modules, followed by meta- or ortho-cleavage modules, together with an optional preprocessing module for converting methyl group to carboxyl group on the aromatic ring.
